Cardiolipin Biosynthesis CL(20:2(11Z,14Z)/22:5(4Z,7Z,10Z,13Z,16Z)/18:2(9Z,12Z)/18:4(6Z,9Z,12Z,15Z)) (SMP0253607)

Organism: Homo sapiens
Category: Metabolite Pathway / Metabolic

Description:
Cardiolipin (CL) is an important component of the inner mitochondrial membrane where it constitutes about 20% of the total lipid composition. It is essential for the optimal function of numerous enzymes that are involved in mitochondrial energy metabolism (Wikipedia). Cardiolipin biosynthesis occurs mainly in the mitochondria, but there also exists an alternative synthesis route for CDP-diacylglycerol that takes place in the endoplasmic reticulum. This second route may supplement this pathway. All membrane-localized enzymes are coloured dark green in the image. First, dihydroxyacetone phosphate (or glycerone phosphate) from glycolysis is used by the cytosolic enzyme glycerol-3-phosphate dehydrogenase [NAD(+)] to synthesize sn-glycerol 3-phosphate. Second, the mitochondrial outer membrane enzyme glycerol-3-phosphate acyltransferase esterifies an acyl-group to the sn-1 position of sn-glycerol 3-phosphate to form 1-acyl-sn-glycerol 3-phosphate (lysophosphatidic acid or LPA). Third, the enzyme 1-acyl-sn-glycerol-3-phosphate acyltransferase converts LPA into phosphatidic acid (PA or 1,2-diacyl-sn-glycerol 3-phosphate) by esterifying an acyl-group to the sn-2 position of the glycerol backbone. PA is then transferred to the inner mitochondrial membrane to continue cardiolipin synthesis. Fourth, magnesium-dependent phosphatidate cytidylyltransferase catalyzes the conversion of PA into CDP-diacylglycerol. Fifth, CDP-diacylglycerol--glycerol-3-phosphate 3-phosphatidyltransferase synthesizes phosphatidylglycerophosphate (PGP). Sixth, phosphatidylglycerophosphatase and protein-tyrosine phosphatase dephosphorylates PGP to form phosphatidylglycerol (PG). Last, cardiolipin synthase catalyzes the synthesis of cardiolipin by transferring a phosphatidyl group from a second CDP-diacylglycerol to PG. It requires a divalent metal cation cofactor.

Proteins:
Glycerol-3-phosphate dehydrogenase [NAD(+)], cytoplasmic (GPD1, P21695); 1-Acyl-sn-glycerol-3-phosphate acyltransferase epsilon (AGPAT5, Q9NUQ2); Phosphatidate cytidylyltransferase 2 (CDS2, O95674); CDP-diacylglycerol--glycerol-3-phosphate 3-phosphatidyltransferase, mitochondrial (PGS1, Q32NB8); Phosphatidylglycerophosphatase and protein-tyrosine phosphatase 1 (PTPMT1, Q8WUK0); Cardiolipin synthase (CRLS1, Q9UJA2); Glycerol-3-phosphate acyltransferase

Genes in the diagram:
GPAM

Metabolites:
Coenzyme A; Cytidine monophosphate; Cytidine triphosphate; Dihydroxyacetone phosphate; Eicosadienoyl-CoA; Glycerol 3-phosphate; Hydrogen Ion; LysoPA(20:2(11Z,14Z)/0:0); NAD; NADH; Osbondoyl-CoA; PA(20:2(11Z,14Z)/22:5(4Z,7Z,10Z,13Z,16Z)); PG(16:0/16:0); Phosphate; Pyrophosphate; Water

Reactions among these elements:
1. Dihydroxyacetone phosphate + NADH => Glycerol 3-phosphate + NAD; enzyme: Glycerol-3-phosphate dehydrogenase [NAD(+)], cytoplasmic (GPD1)
2. Eicosadienoyl-CoA + Glycerol 3-phosphate => Coenzyme A + LysoPA(20:2(11Z,14Z)/0:0); enzyme: Glycerol-3-phosphate acyltransferase (GPAM)
3. LysoPA(20:2(11Z,14Z)/0:0) + Osbondoyl-CoA => Coenzyme A + PA(20:2(11Z,14Z)/22:5(4Z,7Z,10Z,13Z,16Z)); enzyme: 1-Acyl-sn-glycerol-3-phosphate acyltransferase epsilon

References:
PMID 16678169, PMID 21173190, PMID 22409430, PMID 16460752, PMID 24549054, PMID 7772607, PMID 14702039, PMID 17974005